iRS1563 (opencobra/m_model_collection): Vitamin B6 metabolism
Organism: Zea mays
7 reactions and 8 genes.
The model file names no subsystems; reactions are grouped by the subsystem or pathway that their identifiers have in BiGG, VMH, KEGG or MetaCyc, so a group may be only a fragment of its pathway.

1. ATP:pyridoxal 5'-phosphotransferase (R00174_c)
   Pyridoxal + ATP -> ADP + Pyridoxal phosphate + 2 H+  (cytoplasm)

2. Pyridoxamine-5'-phosphate:oxygen oxidoreductase (deaminating) (R00277_c)
   Pyridoxamine phosphate + H2O + Oxygen <-> H2O2 + NH3 + Pyridoxal phosphate  (cytoplasm)
   Genes: LOC100283590 [GRMZM2G007489] or LOC100191192 [GRMZM2G143955]

3. Pyridoxine 5-phosphate:oxygen oxidoreductase (R00278_c)
   Pyridoxine phosphate + Oxygen <-> H2O2 + Pyridoxal phosphate  (cytoplasm)
   Genes: LOC100273486 [GRMZM2G344476]

4. ATP:pyridoxine 5'-phosphotransferase (R01909_c)
   ATP + Pyridoxine -> Pyridoxine phosphate + ADP + 2 H+  (cytoplasm)
   Genes: ((LOC606722 [GRMZM2G161337] and LOC103625743 [GRMZM2G003109]) and (GRMZM2G171383 and GRMZM2G171383 and GRMZM2G171383 and GRMZM2G171383)) or LOC606722 [GRMZM2G161337]

5. ATP:pyridoxal 5'-phosphotransferase (R02493_c)
   ATP + Pyridoxamine -> Pyridoxamine phosphate + 2 H+ + ADP  (cytoplasm)
   Genes: LOC103634830 [GRMZM2G139600]

6. O-Phospho-4-hydroxy-L-threonine:2-oxoglutarate aminotransferase (R05085_c)
   2-Oxoglutarate + O-Phospho-4-hydroxy-L-threonine <-> 2-Oxo-3-hydroxy-4-phosphobutanoate + L-Glutamate  (cytoplasm)
   Genes: LOC100194033 [GRMZM2G137724]

7. O-Phospho-4-hydroxy-L-threonine phospho-lyase (adding water) (R05086_c)
   O-Phospho-4-hydroxy-L-threonine + H2O -> Orthophosphate + 4-Hydroxy-L-threonine  (cytoplasm)